allOutput (diCenzo-GC/S_meliloti_pSymA_swapping): Valine, leucine and isoleucine degradation
Organism: an organism or community that the file does not name
25 reactions and 26 genes.
The model file names no subsystems; reactions are grouped by the subsystem or pathway that their identifiers have in BiGG, VMH, KEGG or MetaCyc, so a group may be only a fragment of its pathway.

1. L-Alanine:3-oxopropanoate aminotransferase (rxn02925b_c0), EC 2.6.1.18
   L-Alanine + 3-Oxo-2-methylpropanoate <=> Pyruvate + 3-Aminoisobutanoate  (cytosol)
   Genes: Annotated_BL225C.CDS.10195 or Annotated_BL225C.CDS.9362

2. L-Alanine:3-oxopropanoate aminotransferase (rxn02925_c0), EC 2.6.1.18
   L-Alanine + 3-Oxo-2-methylpropanoate <=> Pyruvate + L-3-Amino-isobutyrate  (cytosol)
   Genes: Annotated_BL225C.CDS.10195 or Annotated_BL225C.CDS.9362

3. 2 Methyl 3 oxopropanoyl CoA CoA carbonylmutase (rxn00602_c0), EC 5.4.99.2
   L-methylmalonyl-CoA <=> Succinyl-CoA  (cytosol)
   Genes: Annotated_BL225C.CDS.13485

4. Propanoyl-CoA:acetyl-CoA C-acyltransferase (rxn00676_c0), EC 2.3.1.16, 2.3.1.9
   Acetyl-CoA + Propionyl-CoA <=> CoA + 2-Methylacetoacetyl-CoA  (cytosol)
   Genes: Annotated_BL225C.CDS.8577 or Annotated_BL225C.CDS.7301 or Annotated_BL225C.CDS.7643

5. (2S,3S)-3-hydroxy-2-methylbutanoyl-CoA:NAD+ oxidoreductase (rxn02933_c0), EC 1.1.1.178, 1.1.1.35
   NAD + 2-methyl-3-hydroxy-butyryl-CoA <=> NADH + H+ + 2-Methylacetoacetyl-CoA  (cytosol)
   Genes: (Annotated_BL225C.CDS.9206 or Annotated_BL225C.CDS.7300) and Annotated_BL225C.CDS.7300

6. L-Leucine:2-oxoglutarate aminotransferase (rxn00806_c0), EC 2.6.1.42, 2.6.1.6, 2.6.1.67
   2-Oxoglutarate + L-Leucine <=> L-Glutamate + 4MOP  (cytosol)
   Genes: Annotated_BL225C.CDS.636 or Annotated_BL225C.CDS.10462

7. L-Valine:2-oxoglutarate aminotransferase (rxn00903_c0), EC 2.6.1.42, 2.6.1.6
   2-Oxoglutarate + L-Valine <=> L-Glutamate + 3-Methyl-2-oxobutanoate  (cytosol)
   Genes: Annotated_BL225C.CDS.636 or Annotated_BL225C.CDS.10462

8. L-Isoleucine:2-oxoglutarate aminotransferase (rxn01575_c0), EC 2.6.1.42
   2-Oxoglutarate + L-Isoleucine <=> L-Glutamate + 3MOP  (cytosol)
   Genes: Annotated_BL225C.CDS.636 or Annotated_BL225C.CDS.10462

9. rxn07434 (rxn07434_c0), EC 1.2.4.4
   TPP + H+ + 3MOP => CO2 + 2-Methyl-1-hydroxybutyl-TPP  (cytosol)
   Genes: Annotated_BL225C.CDS.9895

10. rxn07435 (rxn07435_c0), EC 1.2.4.4
   Lipoamide + 2-Methyl-1-hydroxybutyl-TPP <=> TPP + S-(2-Methylbutanoyl)-dihydrolipoamide-E  (cytosol)
   Genes: Annotated_BL225C.CDS.9895

11. rxn07430 (rxn07430_c0), EC 1.2.4.4
   TPP + H+ + 3-Methyl-2-oxobutanoate => CO2 + 2-Methyl-1-hydroxypropyl-TPP  (cytosol)
   Genes: Annotated_BL225C.CDS.9895

12. rxn07431 (rxn07431_c0), EC 1.2.4.4
   Lipoamide + 2-Methyl-1-hydroxypropyl-TPP <=> TPP + S-(2-Methylpropionyl)-dihydrolipoamide  (cytosol)
   Genes: Annotated_BL225C.CDS.9895

13. rxn07432 (rxn07432_c0), EC 1.2.4.4
   TPP + H+ + 4MOP => CO2 + 3-Methyl-1-hydroxybutyl-TPP  (cytosol)
   Genes: Annotated_BL225C.CDS.9895

14. rxn07433 (rxn07433_c0), EC 1.2.4.4
   Lipoamide + 3-Methyl-1-hydroxybutyl-TPP <=> TPP + S-(3-Methylbutanoyl)-dihydrolipoamide-E  (cytosol)
   Genes: Annotated_BL225C.CDS.9895

15. 3-methylbutanoyl-CoA:enzyme N6-(dihydrolipoyl)lysine (rxn06586_c0), EC 2.3.1.168
   Dihydrolipoamide + Isovaleryl-CoA <=> CoA + S-(3-Methylbutanoyl)-dihydrolipoamide-E  (cytosol)
   Genes: Annotated_BL225C.CDS.9897 or Annotated_BL225C.CDS.13354

16. 2-methylpropanoyl-CoA:enzyme N6-(dihydrolipoyl)lysine (rxn01925_c0), EC 2.3.1.168
   Dihydrolipoamide + Isobutyryl-CoA <=> CoA + S-(2-Methylpropionyl)-dihydrolipoamide  (cytosol)
   Genes: Annotated_BL225C.CDS.9897 or Annotated_BL225C.CDS.13354

17. (S)-2-methylbutanoyl-CoA:enzyme N6-(dihydrolipoyl)lysine (rxn06335_c0), EC 2.3.1.168
   Dihydrolipoamide + 2-Methylbutyryl-CoA <=> CoA + S-(2-Methylbutanoyl)-dihydrolipoamide-E  (cytosol)
   Genes: Annotated_BL225C.CDS.9897 or Annotated_BL225C.CDS.13354

18. Propanoyl-CoA:carbon-dioxide ligase (ADP-forming) (rxn01355_c0), EC 6.4.1.3
   ATP + H2CO3 + Propionyl-CoA => H+ + Phosphate + ADP + D-methylmalonyl-CoA  (cytosol)
   Genes: Annotated_BL225C.CDS.13487 and Annotated_BL225C.CDS.13486

19. 2 Methyl 3 oxopropanoyl CoA 2 epimerase (rxn01996_c0), EC 5.1.99.1
   L-methylmalonyl-CoA <=> D-methylmalonyl-CoA  (cytosol)
   Genes: Annotated_BL225C.CDS.8048

20. (S)-3-Hydroxy-3-methylglutaryl-CoA hydro-lyase (rxn01504_c0), EC 4.2.1.18
   HMG-CoA <=> H2O + 3-Methylglutaconyl-CoA  (cytosol)
   Genes: Annotated_BL225C.CDS.12683

21. 3-Methylcrotonoyl-CoA:carbon-dioxide ligase (ADP-forming) (rxn02889_c0), EC 6.4.1.4
   ATP + H2CO3 + Dimethylacryloyl-CoA <=> H+ + Phosphate + ADP + 3-Methylglutaconyl-CoA  (cytosol)
   Genes: Annotated_BL225C.CDS.12685 and Annotated_BL225C.CDS.12687

22. 3-Methylbutanoyl-CoA:(acceptor) 2,3-oxidoreductase (rxn02866_c0), EC 1.3.8.4, 1.3.99.10, 1.3.99.3
   FAD + Isovaleryl-CoA => FADH2 + Dimethylacryloyl-CoA  (cytosol)
   Genes: Annotated_BL225C.CDS.12688

23. (2S,3S)-3-Hydroxy-2-methylbutanoyl-CoA hydro-liase (rxn02934_c0), EC 4.2.1.17
   2-methyl-3-hydroxy-butyryl-CoA <=> H2O + Tiglyl-CoA  (cytosol)
   Genes: Annotated_BL225C.CDS.13490 or ((Annotated_BL225C.CDS.10955))

24. (S)-3-Hydroxyisobutyryl-CoA hydro-lyase (rxn02949_c0), EC 4.2.1.17
   H2O + Methacrylyl-CoA <=> (S)-3-Hydroxyisobutyryl-CoA  (cytosol)
   Genes: (Annotated_BL225C.CDS.13395 or Annotated_BL225C.CDS.8012 or Annotated_BL225C.CDS.9238 or Annotated_BL225C.CDS.7633) or ((Annotated_BL225C.CDS.10955))

25. (S)-3-Hydroxyisobutyryl-CoA hydrolase (rxn03433_c0), EC 3.1.2.4
   H2O + (S)-3-Hydroxyisobutyryl-CoA => CoA + H+ + 3-Hydroxyisobutyrate  (cytosol)
   Genes: Annotated_BL225C.CDS.13490

Genes: Annotated_BL225C.CDS.10195, Annotated_BL225C.CDS.9362, Annotated_BL225C.CDS.13485, Annotated_BL225C.CDS.8577, Annotated_BL225C.CDS.7301, Annotated_BL225C.CDS.7643, Annotated_BL225C.CDS.636, Annotated_BL225C.CDS.10462, Annotated_BL225C.CDS.13487, Annotated_BL225C.CDS.13486, Annotated_BL225C.CDS.12683, Annotated_BL225C.CDS.9897, Annotated_BL225C.CDS.13354, Annotated_BL225C.CDS.8048, Annotated_BL225C.CDS.12688, Annotated_BL225C.CDS.12685, Annotated_BL225C.CDS.12687, Annotated_BL225C.CDS.9206, Annotated_BL225C.CDS.7300, Annotated_BL225C.CDS.13490, Annotated_BL225C.CDS.10955, Annotated_BL225C.CDS.13395, Annotated_BL225C.CDS.8012, Annotated_BL225C.CDS.9238, Annotated_BL225C.CDS.7633, Annotated_BL225C.CDS.9895